Phospholipid Biosynthesis CL(18:1(9Z)/17:0cycw7/19:0cycw7/17:0cycw7) (SMP0001663, PW001648)

Organism: Escherichia coli
Category: Metabolite Pathway / Metabolic

Summary:
Phospholipids are membrane components in E. coli. The major phospholipids of E. coli are phosphatidylethanolamine, phosphatidylglycerol, and cardiolipin. All phospholipids contain sn-glycerol-3-phosphate esterified with fatty acids at the sn-1 and sn-2 positions. The reaction starts from a glycerone phosphate (dihydroxyacetone phosphate) produced in glycolysis. The glycerone phosphate is transformed into an sn-glycerol 3-phosphate (glycerol 3 phosphate) by NADPH-driven glycerol-3-phosphate dehydrogenase. sn-Glycerol 3-phosphate is transformed to a 1-acyl-sn-glycerol 3-phosphate (lysophosphatidic acid). This can be achieved by an sn-glycerol-3-phosphate acyltransferase that interacts either with a long-chain acyl-CoA or with an acyl-[acp]. The 1-acyl-sn-glycerol 3-phosphate is transformed into a 1,2-diacyl-sn-glycerol 3-phosphate (phosphatidic acid) through a 1-acylglycerol-3-phosphate O-acyltransferase. This compound is then converted into a CPD-diacylglycerol through a CTP phosphatidate cytididyltransferase. CPD-diacylglycerol can be transformed either into an L-1-phosphatidylserine or an L-1-phosphatidylglycerol-phosphate through a phosphatidylserine synthase or a phosphatidylglycerophosphate synthase, respectively. The L-1-phosphatidylserine transforms into L-1-phosphatidylethanolamine through a phosphatidylserine decarboxylase. On the other hand, L-1-phosphatidylglycerol-phosphate gets transformed into an L-1-phosphatidyl-glycerol through a phosphatidylglycerophosphatase. These 2 products combine to produce a cardiolipin and an ethanolamine. The L-1 phosphatidyl-glycerol can also interact with cardiolipin synthase resulting in a glycerol and a cardiolipin.

Proteins:
1-acyl-sn-glycerol-3-phosphate acyltransferase (plsC, P26647); Glycerol-3-phosphate dehydrogenase [NAD(P)+] (gpsA, P0A6S7); CDP-diacylglycerol--serine O-phosphatidyltransferase (pssA, P23830); Acyl carrier protein (acpP, P0A6A8); Glycerol-3-phosphate acyltransferase (plsB, P0A7A7); CDP-diacylglycerol--glycerol-3-phosphate 3-phosphatidyltransferase (pgsA, P0ABF8); cardiolipin synthase c (clsC, P75919); Phosphatidate cytidylyltransferase (cdsA, P0ABG1)

Metabolites:
CDP-DG(19:1(9Z)/18:1(9Z)); CL(18:1(9Z)/17:0cycw7c/19:0cycv8c/17:0cycw7c); Coenzyme A; Cytidine monophosphate; Cytidine triphosphate; DG(19:1(9Z)/18:1(9Z)/0:0); Dihydroxyacetone phosphate; Ethanolamine; Glycerol 3-phosphate; Hydrogen Ion; L-Serine; LPA(18:1(9Z)/0:0); NADP; NADPH; Octadecenoyl-CoA (N-C18:1CoA); PE(17:0cycw7c/17:0cycw7c); PG(18:1(9Z)/19:iso); PGP(18:1(9Z)/18:1(9Z)); PS(19:iso/18:1(9Z)); Pyrophosphate; Stearoyl-CoA

Reactions:
1. Dihydroxyacetone phosphate + Hydrogen Ion + NADPH => NADP + Glycerol 3-phosphate; catalysed by glycerol-3-phosphate dehydrogenase (aerobic) (gpsA); EC 1.1.1.94
2. Acyl carrier protein (acpP) + Glycerol 3-phosphate => Acyl carrier protein (acpP) + LPA(18:1(9Z)/0:0); catalysed by Glycerol-3-phosphate acyltransferase (plsB)
3. LPA(18:1(9Z)/0:0) + Stearoyl-CoA => Coenzyme A + DG(19:1(9Z)/18:1(9Z)/0:0); catalysed by 1-acyl-sn-glycerol-3-phosphate acyltransferase (plsC)
4. Cytidine triphosphate + Hydrogen Ion + DG(19:1(9Z)/18:1(9Z)/0:0) => CDP-DG(19:1(9Z)/18:1(9Z)) + Pyrophosphate; catalysed by Phosphatidate cytidylyltransferase (cdsA)
5. CDP-DG(19:1(9Z)/18:1(9Z)) + Glycerol 3-phosphate => Cytidine monophosphate + Hydrogen Ion + PGP(18:1(9Z)/18:1(9Z)); catalysed by CDP-diacylglycerol--glycerol-3-phosphate 3-phosphatidyltransferase (pgsA)
6. CDP-DG(19:1(9Z)/18:1(9Z)) + L-Serine => Cytidine monophosphate + Hydrogen Ion + PS(19:iso/18:1(9Z)); catalysed by CDP-diacylglycerol--serine O-phosphatidyltransferase (pssA)
7. Acyl carrier protein (acpP) + LPA(18:1(9Z)/0:0) => Acyl carrier protein (acpP) + DG(19:1(9Z)/18:1(9Z)/0:0); catalysed by 1-acyl-sn-glycerol-3-phosphate acyltransferase (plsC)
8. Octadecenoyl-CoA (N-C18:1CoA) + Glycerol 3-phosphate => Coenzyme A + LPA(18:1(9Z)/0:0); catalysed by Glycerol-3-phosphate acyltransferase (plsB)
9. PG(18:1(9Z)/19:iso) + PE(17:0cycw7c/17:0cycw7c) => CL(18:1(9Z)/17:0cycw7c/19:0cycv8c/17:0cycw7c) + Ethanolamine; catalysed by cardiolipin synthase c (clsC)

Linked pathways:
glycolysis and pyruvate dehydrogenase (SMP00807)

References:
PMID 26443744, PMID 8041620, PMID 9278503, PMID 16738553, PMID 10074094, PMID 6251087, PMID 6997313, PMID 1557036, PMID 2995358, PMID 2002065, PMID 9205837, PMID 3042771, PMID 7610040, PMID 3003065, PMID 8195097, PMID 9097040, PMID 2846511, PMID 8940025